iCN718 strain model 470.2931: Oxidative phosphorylation
Organism: Acinetobacter baumannii strain 470.2931
7 reactions and 29 genes.

reaction | equation | compartment | EC | gene rule | PMID
NADH dehydrogenase (ubiquinone-8 ) | H+ + Nicotinamide adenine dinucleotide - reduced + Ubiquinone-8 => Nicotinamide adenine dinucleotide + Ubiquinol-8 | cytosol | - | (ABAYE3048 and ABAYE3049 and ABAYE3050 and ABAYE3051 and ABAYE3052 and ABAYE3053 and ABAYE3054 and ABAYE3055 and ABAYE3056 and ABAYE3057 and ABAYE3058 and ABAYE3059 and ABAYE3060) and ABAYE0977 | -
NADH dehydrogenase (menaquinone-8 & 0 protons) | H+ + Menaquinone 8 + Nicotinamide adenine dinucleotide - reduced => Menaquinol 8 + Nicotinamide adenine dinucleotide | cytosol | - | (ABAYE3048 and ABAYE3049 and ABAYE3050 and ABAYE3051 and ABAYE3052 and ABAYE3053 and ABAYE3054 and ABAYE3055 and ABAYE3056 and ABAYE3057 and ABAYE3058 and ABAYE3059 and ABAYE3060) and ABAYE0977 | -
NADH dehydrogenase (demethylmenaquinone-8 & 0 protons) | 2-Demethylmenaquinone 8 + H+ + Nicotinamide adenine dinucleotide - reduced => 2-Demethylmenaquinol 8 + Nicotinamide adenine dinucleotide | cytosol | - | (ABAYE3048 and ABAYE3049 and ABAYE3050 and ABAYE3051 and ABAYE3052 and ABAYE3053 and ABAYE3054 and ABAYE3055 and ABAYE3056 and ABAYE3057 and ABAYE3058 and ABAYE3059 and ABAYE3060) and ABAYE0977 | -
Succinate dehyrdogenase | Flavin adenine dinucleotide reduced + Ubiquinone-8 => Flavin adenine dinucleotide oxidized + Ubiquinol-8 | cytosol | - | ABAYE0774 and ABAYE0775 and ABAYE0776 and sdhB | -
Cytochrome oxidase bd (ubiquinol-8: 2 protons) | 2 H+ [cytosol] + 0.5 O2 [cytosol] + Ubiquinol-8 [cytosol] => H2O [cytosol] + 2 H+ [extracellular space] + Ubiquinone-8 [cytosol] | several | - | ABAYE1385 and ABAYE1386 and ABAYE1387 and ABAYE1388 and ABAYE1389 and ((ABAYE1636 and ABAYE1637) or (ABAYE2219 and ABAYE2220)) | -
Inorganic diphosphatase | H2O + Diphosphate => H+ + 2 Phosphate | cytosol | 3.6.1.1 | ABAYE3675 | -
Polyphosphate kinase | ATP C10H12N5O13P3 + Phosphate <=> ADP C10H12N5O10P2 + Diphosphate | cytosol | - | ABAYE2803 | -